One subsystem of Oscillatoria-nigro-viridis (paromita98/RECONSTRUCTION-OF-GENOME-SCALE-METABOLIC-MODEL), a genome-scale metabolic model of an organism or community that the file does not name: 54 reactions and 7 genes.

- (R)-3-Hydroxybutanoyl-[acyl-carrier protein] => H2O + But-2-enoyl-[acyl-carrier protein] in the cytosol. (3R)-3-Hydroxybutanoyl-[acyl-carrier-protein] hydro-lyase (EC 4.2.1.59, 4.2.1.58, 4.2.1.60, 4.2.1.61), no gene assigned.
- (R)-3-Hydroxyacyl-[acyl-carrier protein] <=> H2O + But-2-enoyl-[acyl-carrier protein] in the cytosol. 3-hydroxyacyl-[acyl-carrier-protein] dehydratase (n-C4:0) (EC 4.2.1.59, 4.2.1.58, 4.2.1.60, 4.2.1.61), no gene assigned.
- D-3-Hydroxyhexanoyl-[acp] <=> H2O + (2E)-Hexenoyl-[acp] in the cytosol. (3R)-3-Hydroxybutanoyl-[acyl-carrier-protein] hydro-lyase (EC 2.3.1.86), no gene assigned.
- H+ + NADPH + (2E)-Hexenoyl-[acp] => NADP + Hexanoyl-ACP in the cytosol. Hexanoyl-[acyl-carrier protein]:oxoacyl- and enoyl-reducing and thioester-hydrolysing) (EC 1.3.1.39, 1.3.1.10), encoded by NC_019729_1_6474341_6475099.
- H+ + Hexanoyl-ACP + Malonyl-acyl-carrierprotein- => CO2 + 3-oxooctanoyl-acp + ACP in the cytosol. hexanoyl-[acyl-carrier protein]:malonyl-[acyl-carrier-protein] C-acyltransferase (decarboxylating) (EC 2.3.1.179, 2.3.1.41), encoded by NC_019729_1_1586408_1585446 or NC_019729_1_2585657_2584425.
- NADP + (R)-3-Hydroxyoctanoyl-[acyl-carrier protein] <=> H+ + NADPH + 3-oxooctanoyl-acp in the cytosol. (3R)-3-Hydroxyoctanoyl-[acyl-carrier-protein]:NADP+ oxidoreductase (EC 1.1.1.100), encoded by NC_019729_1_5991092_5991823.
- R-3-hydroxypalmitoyl-acyl-carrierprotein- <=> H2O + (2E)-Hexadecenoyl-[acp] in the cytosol. (3R)-3-Hydroxypalmitoyl-[acyl-carrier-protein] hydro-lyase (EC 2.3.1.86), no gene assigned.
- H+ + NADPH + (2E)-Hexadecenoyl-[acp] <=> NADP + Palmitoyl-ACP in the cytosol. trans hexadecenoyl-[acp] reductase (NADPH, B-specific) (EC 1.3.1.39, 1.3.1.10), encoded by NC_019729_1_6474341_6475099.
- H+ + Malonyl-acyl-carrierprotein- + Palmitoyl-ACP => CO2 + ACP + 3-Oxooctadecanoyl-[acyl-carrier protein] in the cytosol. 3-oxoacyl-[acyl-carrier-protein] synthase (n-C18:0) (EC 2.3.1.179, 2.3.1.41), encoded by NC_019729_1_2585657_2584425.
- H+ + NADPH + 3-Oxooctadecanoyl-[acyl-carrier protein] <=> NADP + R-3-Hydroxyoctadecanoyl-acyl-carrierprotein- in the cytosol. 3-oxoacyl-[acyl-carrier-protein] reductase (n-C18:0) (EC 1.1.1.100), encoded by NC_019729_1_5991092_5991823.
- R-3-Hydroxyoctadecanoyl-acyl-carrierprotein- => H2O + trans-octadec-2-enoyl-[acyl-carrier protein] in the cytosol. 3-hydroxyacyl-[acyl-carrier-protein] dehydratase (n-C18:0) (EC 4.2.1.59, 4.2.1.58, 4.2.1.60, 4.2.1.61), no gene assigned.
- (R)-3-Hydroxyoctanoyl-[acyl-carrier protein] => H2O + (2E)-Octenoyl-[acp] in the cytosol. (3R)-3-Hydroxybutanoyl-[acyl-carrier-protein] hydro-lyase (EC 2.3.1.86), no gene assigned.
- H+ + NADPH + (2E)-Octenoyl-[acp] => NADP + Octanoyl-ACP in the cytosol. Octanoyl-[acyl-carrier protein]:malonyl-CoA C-acyltransferase(decarboxylating, oxoacyl- and enoyl-reducing and thioester-hydrolysing) (EC 1.3.1.39, 1.3.1.10), encoded by NC_019729_1_6474341_6475099.
- H+ + Octanoyl-ACP + Malonyl-acyl-carrierprotein- => CO2 + 3-oxodecanoyl-acp + ACP in the cytosol. Octanoyl-[acyl-carrier protein]:malonyl-[acyl-carrier-protein] C-acyltransferase (decarboxylating) (EC 2.3.1.179, 2.3.1.41), encoded by NC_019729_1_1586408_1585446 or NC_019729_1_2585657_2584425.
- H+ + NADPH + 3-oxodecanoyl-acp => NADP + (R)-3-Hydroxydecanoyl-[acyl-carrier protein] in the cytosol. (3R)-3-Hydroxydecanoyl-[acyl-carrier-protein]:NADP+ oxidoreductase (EC 1.1.1.100), encoded by NC_019729_1_5991092_5991823.
- (R)-3-Hydroxydecanoyl-[acyl-carrier protein] <=> H2O + (2E)-Decenoyl-[acp] in the cytosol. (3R)-3-Hydroxybutanoyl-[acyl-carrier-protein] hydro-lyase (EC 2.3.1.86), no gene assigned.
- H2O + Octanoyl-ACP => H+ + ACP + octanoate in the cytosol. fatty-acyl-ACP hydrolase (EC 3.1.2.14), no gene assigned.
- HMA <=> H2O + (2E)-Tetradecenoyl-[acp] in the cytosol. (3R)-3-Hydroxypalmitoyl-[acyl-carrier-protein] hydro-lyase (EC 2.3.1.86), no gene assigned.
- NADP + R-3-hydroxypalmitoyl-acyl-carrierprotein- <=> H+ + NADPH + 3-oxohexadecanoyl-acp in the cytosol. (3R)-3-Hydroxypalmitoyl-[acyl-carrier-protein]:NADP+ oxidoreductase (EC 1.1.1.100), encoded by NC_019729_1_5991092_5991823.
- NADP + D-3-Hydroxyhexanoyl-[acp] <=> H+ + NADPH + 3-Oxohexanoyl-[acp] in the cytosol. (3R)-3-Hydroxyhexanoyl-[acyl-carrier-protein]:NADP+ oxidoreductase (EC 1.1.1.100), encoded by NC_019729_1_5991092_5991823.
- NADP + (R)-3-Hydroxybutanoyl-[acyl-carrier protein] <=> H+ + NADPH + Acetoacetyl-ACP in the cytosol. (3R)-3-Hydroxybutanoyl-[acyl-carrier protein]:NADP+ oxidoreductase (EC 1.1.1.100), encoded by NC_019729_1_5991092_5991823.
- NADP + D-3-Hydroxydodecanoyl-[acp] <=> H+ + NADPH + 3-oxododecanoyl-acp in the cytosol. (3R)-3-Hydroxydodecanoyl-[acyl-carrier-protein]:NADP+ oxidoreductase (EC 1.1.1.100), encoded by NC_019729_1_5991092_5991823.
- NADP + HMA <=> H+ + NADPH + 3-oxotetradecanoyl-acp in the cytosol. (3R)-3-Hydroxytetradecanoyl-[acyl-carrier-protein]:NADP+ oxidoreductase (EC 1.1.1.100), encoded by NC_019729_1_5991092_5991823.
- H+ + Myristoyl-ACP + Malonyl-acyl-carrierprotein- => CO2 + 3-oxohexadecanoyl-acp + ACP in the cytosol. Tetradecanoyl-[acyl-carrier protein]:malonyl-[acyl-carrier-protein] C-acyltransferase (decarboxylating) (EC 2.3.1.179, 2.3.1.41), encoded by NC_019729_1_1586408_1585446 or NC_019729_1_2585657_2584425.
- H+ + Butyryl-ACP + Malonyl-acyl-carrierprotein- => CO2 + 3-Oxohexanoyl-[acp] + ACP in the cytosol. butyryl-[acyl-carrier protein]:malonyl-[acyl-carrier-protein] C-acyltransferase (decarboxylating) (EC 2.3.1.179, 2.3.1.41), encoded by NC_019729_1_1586408_1585446 or NC_019729_1_2585657_2584425.
- H+ + Decanoyl-ACP + Malonyl-acyl-carrierprotein- => CO2 + 3-oxododecanoyl-acp + ACP in the cytosol. Decanoyl-[acyl-carrier protein]:malonyl-[acyl-carrier-protein] C-acyltransferase (decarboxylating) (EC 2.3.1.179, 2.3.1.41), encoded by NC_019729_1_1586408_1585446 or NC_019729_1_2585657_2584425.
- H+ + NADPH + (2E)-Dodecenoyl-[acp] => NADP + Dodecanoyl-ACP in the cytosol. Dodecanoyl-[acyl-carrier protein]: malonyl-CoA C-acyltransferase(decarboxylating, oxoacyl- and enoyl-reducing and thioester-hydrolysing) (EC 1.3.1.39, 1.3.1.10), encoded by NC_019729_1_6474341_6475099.
- H+ + Dodecanoyl-ACP + Malonyl-acyl-carrierprotein- => CO2 + 3-oxotetradecanoyl-acp + ACP in the cytosol. dodecanoyl-[acyl-carrier-protein]:malonyl-[acyl-carrier-protein] C-acyltransferase (decarboxylating) (EC 2.3.1.179, 2.3.1.41), encoded by NC_019729_1_1586408_1585446 or NC_019729_1_2585657_2584425.
- H2O + Dodecanoyl-ACP => H+ + ACP + ddca in the cytosol. Dodecanoyl-[acyl-carrier-protein] hydrolase (EC 3.1.2.21), encoded by NC_019729_1_3265960_3268197 or NC_019729_1_4676274_4674046 or NC_019763_1_259536_257080.
- H+ + NADPH + trans-2,3-Dehydroacyl-[acyl-carrier protein] => NADP + Acyl-[acyl-carrier protein] in the cytosol. Acyl-[acyl-carrier protein]:NADP+ oxidoreductase (A-specific) (EC 1.3.1.39, 1.3.1.10), encoded by NC_019729_1_6474341_6475099.
- R-3-hydroxypalmitoyl-acyl-carrierprotein- <=> H2O + 2-Hexadecenoyl-[acyl-carrier protein] in the cytosol. (3R)-3-Hydroxypalmitoyl-[acyl-carrier protein] hydro-lyase (EC 4.2.1.59, 4.2.1.58, 4.2.1.60, 4.2.1.61), no gene assigned.
- H+ + Malonyl-acyl-carrierprotein- + cis-dec-3-enoyl-[acyl-carrier protein] => CO2 + ACP + 3-oxo-cis-dodec-5-enoyl-[acyl-carrier protein] in the cytosol. 3-oxoacyl-[acyl-carrier-protein] synthase (n-C12:1) (EC 2.3.1.179, 2.3.1.41), encoded by NC_019729_1_2585657_2584425.
- H+ + NADPH + 3-oxo-cis-dodec-5-enoyl-[acyl-carrier protein] <=> NADP + (R)-3-hydroxy-cis-dodec-5-enoyl-[acyl-carrier protein] in the cytosol. 3-oxoacyl-[acyl-carrier-protein] reductase (n-C12:1) (EC 1.1.1.100), encoded by NC_019729_1_5991092_5991823.
- (R)-3-hydroxy-cis-dodec-5-enoyl-[acyl-carrier protein] => H2O + trans-3-cis-5-dodecenoyl-[acyl-carrier protein] in the cytosol. 3-hydroxyacyl-[acyl-carrier-protein] dehydratase (n-C12:1) (EC 4.2.1.59, 4.2.1.58, 4.2.1.60, 4.2.1.61), no gene assigned.
- H+ + Malonyl-acyl-carrierprotein- + cis-dodec-5-enoyl-[acyl-carrier protein] => CO2 + ACP + 3-oxo-cis-myristol-7-eoyl-[acyl-carrier protein] in the cytosol. 3-oxoacyl-[acyl-carrier-protein] synthase (n-C14:1) (EC 2.3.1.179, 2.3.1.41), encoded by NC_019729_1_2585657_2584425.
- H+ + NADPH + 3-oxo-cis-myristol-7-eoyl-[acyl-carrier protein] <=> NADP + (R)-3-hydroxy-cis-myristol-7-eoyl-[acyl-carrier protein] in the cytosol. 3-oxoacyl-[acyl-carrier-protein] reductase (n-C14:1) (EC 1.1.1.100), encoded by NC_019729_1_5991092_5991823.
- (R)-3-hydroxy-cis-myristol-7-eoyl-[acyl-carrier protein] => H2O + trans-3-cis-7-myristoleoyl-[acyl-carrier protein] in the cytosol. 3-hydroxyacyl-[acyl-carrier-protein] dehydratase (n-C14:1) (EC 4.2.1.59, 4.2.1.58, 4.2.1.60, 4.2.1.61), no gene assigned.
- H+ + Malonyl-acyl-carrierprotein- + Tetradecenoyl-ACP => CO2 + ACP + 3-oxo-cis-palm-9-eoyl-[acyl-carrier protein] in the cytosol. 3-oxoacyl-[acyl-carrier-protein] synthase (n-C16:1) (EC 2.3.1.179, 2.3.1.41), encoded by NC_019729_1_2585657_2584425.
- H+ + NADPH + 3-oxo-cis-palm-9-eoyl-[acyl-carrier protein] <=> NADP + (R)-3-hydroxy-cis-palm-9-eoyl-[acyl-carrier protein] in the cytosol. 3-oxoacyl-[acyl-carrier-protein] reductase (n-C16:1) (EC 1.1.1.100), encoded by NC_019729_1_5991092_5991823.
- (R)-3-hydroxy-cis-palm-9-eoyl-[acyl-carrier protein] => H2O + trans-3-cis-9-palmitoleoyl-[acyl-carrier protein] in the cytosol. 3-hydroxyacyl-[acyl-carrier-protein] dehydratase (n-C16:1) (EC 4.2.1.59, 4.2.1.58, 4.2.1.60, 4.2.1.61), no gene assigned.
- H+ + Malonyl-acyl-carrierprotein- + Hexadecenoyl-ACP => CO2 + ACP + 3-oxo-cis-vacc-11-enoyl-[acyl-carrier protein] in the cytosol. 3-oxoacyl-[acyl-carrier-protein] synthase (n-C18:1) (EC 2.3.1.179, 2.3.1.41), encoded by NC_019729_1_2585657_2584425.
- H+ + NADPH + 3-oxo-cis-vacc-11-enoyl-[acyl-carrier protein] <=> NADP + (R)-3-hydroxy-cis-vacc-11-enoyl-[acyl-carrier protein] in the cytosol. 3-oxoacyl-[acyl-carrier-protein] reductase (n-C18:1) (EC 1.1.1.100), encoded by NC_019729_1_5991092_5991823.
- (R)-3-hydroxy-cis-vacc-11-enoyl-[acyl-carrier protein] => H2O + trans-3-cis-11-vacceoyl-[acyl-carrier protein] in the cytosol. 3-hydroxyacyl-[acyl-carrier-protein] dehydratase (n-C18:1) (EC 4.2.1.59, 4.2.1.58, 4.2.1.60, 4.2.1.61), no gene assigned.
- H2O + Decanoyl-ACP => H+ + ACP + Decanoate in the cytosol. fatty-acyl-ACP hydrolase (EC 3.1.2.14), no gene assigned.
- H2O + Myristoyl-ACP => H+ + ACP + Myristic acid in the cytosol. fatty-acyl-ACP hydrolase (EC 3.1.2.14), no gene assigned.
- H2O + Octadecanoyl-ACP => H+ + ACP + ocdca in the cytosol. fatty-acyl-ACP hydrolase (EC 3.1.2.14), no gene assigned.
- 12 H+ + 8 NADPH + 4 Malonyl-acyl-carrierprotein- + Iso-C6:0 ACP => 4 H2O + 4 CO2 + 8 NADP + 4 ACP + Iso-C14:0 ACP in the cytosol. b-ketoacyl synthetase (Iso-C14:0) (EC 2.3.1.179, 2.3.1.41), encoded by NC_019729_1_2585657_2584425.
- 12 H+ + 8 NADPH + 4 Malonyl-acyl-carrierprotein- + Iso-C7:0 ACP => 4 H2O + 4 CO2 + 8 NADP + 4 ACP + iso-C15:0 ACP in the cytosol. b-ketoacyl synthetase (Iso-C15:0) (EC 2.3.1.179, 2.3.1.41), encoded by NC_019729_1_2585657_2584425.
- 15 H+ + 10 NADPH + 5 Malonyl-acyl-carrierprotein- + Fatty Acid (n-C5:0 ACP) => 5 H2O + 5 CO2 + 10 NADP + 5 ACP + pentadecanoyl-ACP (n-C15:0ACP) in the cytosol. b-ketoacyl synthetase (C15:0) (EC 2.3.1.179, 2.3.1.41), encoded by NC_019729_1_2585657_2584425.
- 15 H+ + 10 NADPH + 5 Malonyl-acyl-carrierprotein- + Iso-C6:0 ACP => 5 H2O + 5 CO2 + 10 NADP + 5 ACP + Iso-C16:0 ACP in the cytosol. b-ketoacyl synthetase (Iso-C16:0) (EC 2.3.1.179, 2.3.1.41), encoded by NC_019729_1_2585657_2584425.
- 18 H+ + 12 NADPH + 6 Malonyl-acyl-carrierprotein- + Fatty Acid (n-C5:0 ACP) => 6 H2O + 6 CO2 + 12 NADP + 6 ACP + heptadecanoyl-ACP (n-C17:0ACP) in the cytosol. b-ketoacyl synthetase (C17:0) (EC 2.3.1.179, 2.3.1.41), encoded by NC_019729_1_2585657_2584425.
- H+ + Malonyl-acyl-carrierprotein- => CO2 + Acetyl-ACP in the cytosol. MALONYL-ACPDECARBOX-RXN (EC 2.3.1.179, 2.3.1.41), encoded by NC_019729_1_2585657_2584425.
- H+ + Malonyl-acyl-carrierprotein- + Acetyl-ACP => CO2 + Acetoacetyl-ACP + ACP in the cytosol. Acyl-[acyl-carrier-protein]:malonyl-[acyl-carrier-protein] C-acyltransferase (decarboxylating) (EC 2.3.1.179, 2.3.1.41), encoded by NC_019729_1_1586408_1585446 or NC_019729_1_2585657_2584425.
- H2O + Stearoyl-[acyl-carrier protein] => H+ + ACP + ocdca in the cytosol. RXN-9548 (EC 3.1.2.14), no gene assigned.

Genes: NC_019729_1_5991092_5991823, NC_019729_1_1586408_1585446, NC_019729_1_2585657_2584425, NC_019729_1_6474341_6475099, NC_019729_1_3265960_3268197, NC_019729_1_4676274_4674046, NC_019763_1_259536_257080

Subsystem: tetradecanoate biosynthesis (mitochondria)